Methionine and cysteine metabolism in Fusobacterium nucleatum subsp animalis 3 1 33
Subsystem of AGORA2 Fusobacterium nucleatum subsp animalis 3 1 33, a genome-scale metabolic model of Fusobacterium nucleatum subsp animalis 3 1 33, version 2.01. It holds 11 reactions and 13 genes.

1. S-adenosylhomocysteine nucleosidase reversible (AHCYSNS_r), EC 3.2.2.9
   S-Adenosyl-L-homocysteine + H2O ⇌ Adenine + S-Ribosyl-L-homocysteine  (cytosol)
   Genes: 469603.3.peg.29
   MetaNetX MNXR579

2. S-ribosylhomocysteine cleavage enzyme (RHCCE), EC 4.4.1.21
   S-Ribosyl-L-homocysteine → 4,5-dihydroxy-2,3-pentanedione + L-homocysteine  (cytosol)
   Genes: 469603.3.peg.538
   MetaNetX MNXR4623

3. Cystathionine Beta-Synthase (CYSTS), EC 4.2.1.22
   L-homocysteine + L-serine → L-cystathionine + H2O  (cytosol)
   Genes: 469603.3.211_5.peg or 469603.3.722_7.peg
   Rhea 10115; KEGG R01290; MetaNetX MNXR97019

4. cystathionine b-lyase (CYSTL), EC 4.4.1.8
   L-cystathionine + H2O → L-homocysteine + Ammonium + Pyruvate  (cytosol)
   Genes: 469603.3.572_18.peg
   MetaNetX MNXR93712

5. Methionine Synthase (METS), EC 2.1.1.13
   5-Methyltetrahydrofolate + L-homocysteine → H+ + L-methionine + 5,6,7,8-Tetrahydrofolate  (cytosol)
   Genes: 469603.3.1995.peg
   Rhea 11175; KEGG R00946; MetaNetX MNXR101481

6. Methionine Adenosyltransferase (METAT), EC 2.5.1.6
   ATP + H2O + L-methionine → S-Adenosyl-L-methionine + phosphate + Diphosphate  (cytosol)
   Genes: 469603.3.peg.2029 or 469603.3.peg.378
   Rhea 21083; KEGG R00177; MetaNetX MNXR101407

7. L-methionine-S-oxide reductase, reversible (METSOXR1r), EC 1.8.4.13, 1.8.4.14
   L-Methionine Sulfoxide + Reduced thioredoxin ⇌ H2O + L-methionine + Oxidized thioredoxin  (cytosol)
   Genes: 469603.3.peg.1959 or 469603.3.peg.739
   MetaNetX MNXR83306

8. cysteine synthase (Thiosulfate) (CYSS3r), EC 2.5.1.47
   O-Acetyl-L-serine + Reduced thioredoxin + thiosulfate(2-) ⇌ Acetate + L-cysteine + H+ + Sulfite + Oxidized thioredoxin  (cytosol)
   Genes: 469603.3.peg.211 or 469603.3.peg.722
   MetaNetX MNXR82091

9. Cysteine Desulfhydrase (CYSDS), EC 4.4.1.1
   L-cysteine + H2O → Hydrogen sulfide + Ammonium + Pyruvate  (cytosol)
   MetaNetX MNXR82085

10. cysteine synthase (CYSS), EC 2.5.1.47
   O-Acetyl-L-serine + Hydrogen sulfide → Acetate + L-cysteine + H+  (cytosol)
   Genes: 469603.3.211_5.peg or 469603.3.722_7.peg
   MetaNetX MNXR30965

11. L-Serine Ammonia-Lyase Ec:4.3.1.17 (r0060)
   L-serine → Ammonium + Pyruvate  (cytosol)
   Genes: 469603.3.peg.674
   MetaNetX MNXR84190

Genes: 469603.3.peg.29, 469603.3.211_5.peg, 469603.3.722_7.peg, 469603.3.peg.211, 469603.3.peg.722, 469603.3.572_18.peg, 469603.3.peg.2029, 469603.3.peg.378, 469603.3.1995.peg, 469603.3.peg.1959, 469603.3.peg.739, 469603.3.peg.538, 469603.3.peg.674